Gut microbiome atlas model msp_0581: Cysteine and methionine metabolism
Organism: Firmicutes bacterium CAG:212 / [Clostridium] sp. 2789STDY5834871 (metagenomic species pangenome msp_0581)
33 reactions.
The model file names no subsystems; reactions are grouped by the subsystem or pathway that their identifiers have in BiGG, VMH, KEGG or MetaCyc, so a group may be only a fragment of its pathway.

1. serine O-acetyltransferase, EC 2.3.1.30
   Acetyl-CoA + L-Serine => CoA + O-Acetyl-L-serine  (cytosol)

2. O3-Acetyl-L-serine acetate-lyase (adding hydrogen sulfide), EC 2.5.1.47, 2.5.1.65, 4.2.99.8
   H2S + O-Acetyl-L-serine => Acetate + H+ + L-Cysteine  (cytosol)

3. O-Acetyl-L-homoserine succinate-lyase (adding cysteine), EC 2.5.1.49, 4.2.99.9
   L-Cysteine + O-Acetyl-L-homoserine <=> Acetate + Cystathionine  (cytosol)

4. L-Cysteine L-homocysteine-lyase (deaminating), EC 4.1.99.1, 4.4.1.1, 4.4.1.8
   H2O + L-Cysteine => NH3 + Pyruvate + H2S  (cytosol)

5. L-Cystine Lysteine-lyase (deaminating), EC 4.4.1.1, 4.4.1.8
   H2O + L-Cystine <=> NH3 + Pyruvate + Thiocysteine  (cytosol)

6. O-Acetyl-L-homoserine acetate-lyase (adding methanethiol), EC 2.5.1.49, 4.2.99.8, 4.2.99.10
   H2S + O-Acetyl-L-homoserine => Acetate + H+ + Homocysteine  (cytosol)

7. S-Adenosyl-L-methionine:L-homocysteine S-methyltransferase, EC 2.1.1.10
   S-Adenosyl-L-methionine + Homocysteine => S-Adenosyl-homocysteine + L-Methionine + H+  (cytosol)

8. S-Adenosyl-L-homocysteine homocysteinylribohydrolase, EC 3.2.2.9
   H2O + S-Adenosyl-homocysteine <=> Adenine + S-Ribosylhomocysteine  (cytosol)

9. 5'-Methylthioadenosine:orthophosphate, EC 2.4.2.28
   Phosphate + H+ + 5-Methylthioadenosine <=> Adenine + methylthioribose-1-phosphate  (cytosol)

10. 5-Methylthio-5-deoxy-D-ribose-1-phosphate ketol-isomerase, EC 5.3.1.23
   methylthioribose-1-phosphate <=> methylthioribulose-1-phosphate  (cytosol)

11. S-Methyl-5-thio-D-ribulose-1-phosphate hydro-lyase, EC 4.2.1.109
   methylthioribulose-1-phosphate => H2O + 2,3-diketo5-methylthio-1-phosphopentane  (cytosol)

12. 2,3-diketo-5-methylthiopentyl-1-phosphate enolase, EC 3.1.3.77
   2,3-diketo5-methylthio-1-phosphopentane <=> H+ + 2-Hydroxy-3-keto-5-methylthiopentenyl-1-phosphate  (cytosol)

13. 2-hydroxy-3-keto-5-methylthiopentenyl-1-phosphate phophatase, EC 3.1.3.77
   H2O + 2-Hydroxy-3-keto-5-methylthiopentenyl-1-phosphate => Phosphate + H+ + 1,2-dihydroxy-3-keto-5-methylthiopentene  (cytosol)

14. 1,2-dihydroxy-5-(methylthio)pent-1-en-3-one:oxygen oxidoreductase, EC 1.13.11.54
   O2 + 1,2-dihydroxy-3-keto-5-methylthiopentene => Formate + H+ + 4-methylthio 2-oxobutyrate  (cytosol)

15. 2-keto-4-methylthiobutyrate transamination, EC 2.6.1.5, 2.6.1.57
   L-Glutamate + 4-methylthio 2-oxobutyrate <=> 2-Oxoglutarate + L-Methionine  (cytosol)

16. L-Cysteine:2-oxoglutarate aminotransferase, EC 2.6.1.3, 2.6.1.1
   2-Oxoglutarate + L-Cysteine <=> L-Glutamate + Mercaptopyruvate  (cytosol)

17. L-Cysteate:2-oxoglutarate aminotransferase, EC 2.6.1.1
   2-Oxoglutarate + L-Cysteate <=> L-Glutamate + 3-Sulfopyruvate  (cytosol)

18. 3-Sulfino-L-alanine:2-oxoglutarate aminotransferase, EC 2.6.1.1
   L-Glutamate + 3-Sulfinopyruvate => 2-Oxoglutarate + 3-Sulfinoalanine  (cytosol)

19. ATP:L-methione S-adenosyltransferase, EC 2.5.1.6
   H2O + ATP + L-Methionine <=> Phosphate + PPi + S-Adenosyl-L-methionine  (cytosol)

20. S-Adenosyl-L-methionine carboxy-lyase, EC 4.1.1.50
   S-Adenosyl-L-methionine + H+ => CO2 + S-Adenosylmethioninamine  (cytosol)

21. S-Adenosylmethioninamine:putrescine 3-aminopropyltransferase, EC 2.5.1.16
   Putrescine + S-Adenosylmethioninamine => H+ + 5-Methylthioadenosine + Spermidine  (cytosol)

22. S-Adenosyl-L-methionine:DNA (cytosine-5-)-methyltransferase, EC 2.1.1.37
   S-Adenosyl-L-methionine + DNA cytosine => S-Adenosyl-homocysteine + H+ + DNA 5-methylcytosine  (cytosol)

23. L-Methionine methanethiol-lyase (deaminating), EC 4.4.1.11
   H2O + L-Methionine <=> NH3 + 2-Oxobutyrate + MTTL  (cytosol)

24. 5-Methyltetrahydrofolate:L-homocysteine S-methyltransferase, EC 2.1.1.13, 2.1.1.14
   5-Methyltetrahydrofolate + Homocysteine => L-Methionine + Tetrahydrofolate  (cytosol)

25. 5-Methyltetrahydropteroyltri-L-glutamate:L-homocysteine, EC 2.1.1.14
   5-Methyltetrahydropteroyltri-L-glutamate + Homocysteine => L-Methionine + Tetrahydropteroyltri-L-glutamate  (cytosol)

26. O-Succinyl-L-homoserine succinate-lyase (adding cysteine), EC 2.5.1.48, 4.2.99.9, 2.5.1.-
   H2S + O-Succinyl-L-homoserine => Succinate + H+ + Homocysteine  (cytosol)

27. L-Cysteine:oxygen oxidoreductase, EC 1.13.11.20
   O2 + L-Cysteine => H+ + 3-Sulfinoalanine  (cytosol)

28. L-Serine hydro-lyase (deaminating), EC 4.3.1.17
   L-Serine <=> H2O + Dehydroalanine  (cytosol)

29. Acetyl-CoA:L-homoserine O-acetyltransferase, EC 2.3.1.31
   Acetyl-CoA + L-Homoserine => CoA + O-Acetyl-L-homoserine  (cytosol)

30. O-Acetyl-L-homoserine acetate-lyase (adding methanethiol), EC 2.5.1.49
   H2S2O3 + O-Acetyl-L-homoserine + trdrd => Acetate + Sulfite + Homocysteine + trdox  (cytosol)

31. Succinyl-CoA:L-homoserine O-succinyltransferase, EC 2.3.1.46
   Succinyl-CoA + L-Homoserine => CoA + O-Succinyl-L-homoserine  (cytosol)

32. O-Succinyl-L-homoserine succinate-lyase (adding cysteine), EC 2.5.1.48, 4.2.99.9
   H2O + O-Succinyl-L-homoserine => NH3 + Succinate + H+ + 2-Oxobutyrate  (cytosol)

33. L-cysteate bisulfite-lyase (deaminating), EC 4.4.1.25
   H2O + L-Cysteate => NH3 + Pyruvate + Sulfite  (cytosol)